photosynthetic 3-hydroxybutanoate biosynthesis (engineered) in Dorea longicatena DSM 13814
Subsystem of Generated by homology with MetaCyc database (JunGeng/Microbiota-D3), a genome-scale metabolic model of Dorea longicatena DSM 13814. It holds 3 reactions and 3 genes.

reaction | equation | compartment | EC | gene rule | PMID
2,3-bisphosphoglycerate-independent phosphoglycerate mutase;2,3-bisphosphoglycerate-dependent phosphoglycerate mutase;cofactor-independent phosphoglycerate mutase | 2-phospho-D-glycerate <=> 3-phospho-D-glycerate | system | 5.4.2.12 | gpmI | -
enolase;phosphoglycerate enolase;phosphopyruvate hydratase | 2-phospho-D-glycerate <=> phosphoenolpyruvate + H2O | system | 4.2.1.11 | eno or eno | -
pyruvate kinase | ADP + phosphoenolpyruvate + H+ => ATP + pyruvate | system | 2.7.1.40 | pyk | -